Pentose and glucuronate interconversions in Escherichia coli FDA504
Subsystem of AGORA2 Escherichia coli FDA504, a genome-scale metabolic model of Escherichia coli FDA504, version 2.01. It holds 27 reactions and 44 genes.

1. arabinose-5-phosphate isomerase, EC 5.3.1.13
   D-ribulose 5-phosphate(2-) ⇌ D-Arabinose 5-phosphate  (cytosol)
   Genes: BC21_RS05345 or BC21_RS07095

2. L-Arabitol:NAD+ 1-oxidoreductase
   L-arabinitol + Nicotinamide adenine dinucleotide ⇌ L-arabinose + proton + Nicotinamide adenine dinucleotide - reduced  (cytosol)
   Genes: WP_001186359.1

3. L-arabinitol:NADP oxidoreductase, EC 1.1.1.21
   L-arabinitol + Nicotinamide adenine dinucleotide phosphate ⇌ L-arabinose + proton + Nicotinamide adenine dinucleotide phosphate - reduced  (cytosol)
   Genes: WP_001186359.1

4. L-arabinose isomerase, EC 5.3.1.4
   L-arabinose ⇌ L-Ribulose  (cytosol)
   Genes: (BC21_RS23005 or WP_000151715.1) or (BC21_RS13480 or WP_001170658.1 or BC21_RS11215 or BC21_RS11130)

5. altronate hydrolase, EC 4.2.1.7
   D-Altronate → 2-Dehydro-3-deoxy-D-gluconate + Water  (cytosol)
   Genes: BC21_RS05845 or WP_001199352.1

6. 2-dehydro-3-deoxygluconokinase, EC 2.7.1.178, 2.7.1.45
   2-Dehydro-3-deoxy-D-gluconate + ATP → 2-Dehydro-3-deoxy-D-gluconate 6-phosphate + ADP + proton  (cytosol)
   Genes: BC21_RS03785

7. 2-deoxy-D-gluconate 3-dehydrogenase
   2-Dehydro-3-deoxy-D-gluconate + Nicotinamide adenine dinucleotide ⇌ 2,5-Diketo-3-deoxy-D-gluconate + proton + Nicotinamide adenine dinucleotide - reduced  (cytosol)
   Genes: WP_000603526.1 or BC21_RS07100

8. 2-deoxy-D-gluconate 3-dehydrogenase
   2-Deoxy-D-gluconate + Nicotinamide adenine dinucleotide ⇌ 3-Dehydro-2-deoxy-D-gluconate + proton + Nicotinamide adenine dinucleotide - reduced  (cytosol)
   Genes: WP_000603526.1 or BC21_RS07100

9. D ribose aldose ketose isomerase
   D-ribose ⇌ D-ribulose  (cytosol)
   Genes: BC21_RS15300

10. L-Galactono-1,4-lactone:oxygen 3-oxidoreductase
   L-Galactono-1,4-lactone + O2 ⇌ L-ascorbate + Hydrogen peroxide + proton  (cytosol)
   Genes: WP_000853959.1

11. D-Galactono-1,4-lactone hydroxyacylhydrolase
   gamma-D-Galactonolactone + Water ⇌ D-Galactonate + proton  (cytosol)
   Genes: WP_000635546.1

12. ATP:D-galacturonate 1-phosphotransferase
   ATP + D-Galacturonate ⇌ ADP + D-Galacturonate 1-phosphate  (cytosol)
   Genes: WP_001295424.1

13. glucuronate isomerase (D-glucuronate), EC 5.3.1.12
   D-glucuronate ⇌ D-Fructuronate  (cytosol)
   Genes: BC21_RS05840 or WP_000187445.1

14. Mannonate oxidoreductase, EC 1.1.1.57
   D-Mannonate + Nicotinamide adenine dinucleotide ⇌ D-Fructuronate + proton + Nicotinamide adenine dinucleotide - reduced  (cytosol)
   Genes: (BC21_RS14085 or BC21_RS23710) or WP_000208194.1

15. glucuronate isomerase (D-galacturonate), EC 5.3.1.12
   D-Galacturonate ⇌ D-Tagaturonate  (cytosol)
   Genes: BC21_RS05840 or WP_000187445.1

16. tagaturonate reductase, EC 1.1.1.58
   D-Altronate + Nicotinamide adenine dinucleotide ⇌ proton + Nicotinamide adenine dinucleotide - reduced + D-Tagaturonate  (cytosol)
   Genes: WP_000854633.1 or BC21_RS14195

17. 3-keto-L-gulonate 6-phosphate decarboxylase, EC 4.1.1.85
   3-keto-L-gulonate-6-phosphate + proton → Carbon dioxide + L-Xylulose 5-phosphate  (cytosol)
   Genes: BC21_RS00315

18. L-ribulose-5-phosphate 3-epimerase, EC 5.1.3.22, 5.-.-.-
   L-Ribulose 5-phosphate ⇌ L-Xylulose 5-phosphate  (cytosol)
   Genes: 1005470.3.4325_38.peg or 1005470.3.5266_37.peg

19. lacaldehyde reductase (R-propane-1,2-diol forming), EC 1.1.1.77
   proton + (R)-lactaldehyde + Nicotinamide adenine dinucleotide - reduced ⇌ (R)-propane-1,2-diol + Nicotinamide adenine dinucleotide  (cytosol)
   Genes: WP_000013588.1 or BC21_RS07320

20. Lacaldehyde reductase (R-propane-1,2-diol forming), NADPH, EC 1.1.1.21
   proton + (R)-lactaldehyde + Nicotinamide adenine dinucleotide phosphate - reduced ⇌ (R)-propane-1,2-diol + Nicotinamide adenine dinucleotide phosphate  (cytosol)
   Genes: WP_001186359.1

21. D-mannonate hydrolyase, EC 4.2.1.8
   D-Mannonate → 2-Dehydro-3-deoxy-D-gluconate + Water  (cytosol)
   Genes: BC21_RS23715 or WP_000438581.1

22. ATP:D-ribulose-5-phosphate 1-phosphotransferase, EC 2.7.1.19
   ATP + D-ribulose 5-phosphate(2-) ⇌ ADP + proton + D-Ribulose 1,5-bisphosphate  (cytosol)
   Genes: WP_001274677.1 or BC21_RS23365

23. L-ribulose-phosphate 4-epimerase, EC 5.1.3.4
   L-Ribulose 5-phosphate ⇌ D-xylulose 5-phosphate(2-)  (cytosol)
   Genes: BC21_RS23010 or WP_000888654.1

24. Rhamnulokinase, EC 2.7.1.5
   ATP + L-xylulose ⇌ ADP + proton + L-Xylulose 1-phosphate  (cytosol)
   Genes: WP_000144081.1 or BC21_RS01805

25. UDP-glucose 4,6-hydro-lyase (UDP-4-dehydro-6-deoxy-D-glucose-forming)
   UDPglucose ⇌ Water + UDP-4-dehydro-6-deoxy-D-glucose  (cytosol)
   Genes: WP_000438581.1 or BC21_RS23715

26. UDPglucoseNAD+ oxidoreductase, EC 1.1.1.22
   Water + 2 Nicotinamide adenine dinucleotide + UDPglucose ⇌ 3 proton + 2 Nicotinamide adenine dinucleotide - reduced + UDP-D-glucuronate  (cytosol)
   Genes: WP_000704871.1 or BC21_RS11230

27. xylose isomerase, EC 5.3.1.5
   aldehydo-D-xylose ⇌ D-xylulose  (cytosol)
   Genes: (WP_001149589.1 or BC21_RS03560) or (WP_000789986.1 or BC21_RS01185)

Genes: BC21_RS05345, BC21_RS07095, WP_001186359.1, BC21_RS05845, WP_001199352.1, BC21_RS23005, WP_000151715.1, BC21_RS13480, WP_001170658.1, BC21_RS11215, BC21_RS11130, BC21_RS03785, WP_000603526.1, BC21_RS07100, BC21_RS15300, WP_000853959.1, WP_000635546.1, WP_001295424.1, BC21_RS05840, WP_000187445.1, BC21_RS00315, WP_000013588.1, BC21_RS07320, BC21_RS14085, BC21_RS23710, WP_000208194.1, BC21_RS23715, WP_000438581.1, WP_001274677.1, BC21_RS23365, 1005470.3.4325_38.peg, 1005470.3.5266_37.peg, BC21_RS23010, WP_000888654.1, WP_000144081.1, BC21_RS01805, WP_000854633.1, BC21_RS14195, WP_000704871.1, BC21_RS11230, WP_001149589.1, BC21_RS03560, WP_000789986.1, BC21_RS01185